Two-component system - Streptomyces sp. Mg1
KEGG pathway strm02020
Organism: Streptomyces sp. Mg1 (Prokaryotes > Bacteria > Actinomycetota > Streptomyces)
The steps and any description are KEGG's general ones. This genome's genes are matched to them by orthology.
Class: Environmental Information Processing > Signal transduction

Two-component signal transduction systems enable bacteria to sense, respond, and adapt to changes in their environment or in their intracellular state. Each two-component system consists of a sensor protein-histidine kinase (HK) and a response regulator (RR). In the prototypical two-component pathway, the sensor HK phosphorylates its own conserved His residue in response to a signal(s) in the environment. Subsequently, the phosphoryl group of HK is transferred onto a specific Asp residue on the RR. The activated RR can then effect changes in cellular physiology, often by regulating gene expression. Two-component pathways thus often enable cells to sense and respond to stimuli by inducing changes in transcription.

[Interactions and regulation (reference wiring, genes placed by orthology)]
- Orthophosphate is linked to M444_16385 [senX3] (relation type not given).
- M444_16385 [senX3] activates M444_16380 [regX3] by phosphorylation.
- M444_16380 [regX3] induces expression of M444_16615 [pstS] and M444_16385 [senX3].
- Potassium cation activates M444_01455 [kdpD] group (M444_01455 [kdpD], M444_01530 [kdpD], M444_01575 [kdpD], M444_30100 [kdpD]).
- M444_01455 [kdpD] group activates M444_01450 [kdpE] group (M444_01450 [kdpE], M444_01490 [kdpE], M444_30105 [kdpE], M444_25925 [kdpE]) by phosphorylation.
- M444_01450 [kdpE] group induces expression of M444_01435 [kdpA]/M444_30120 [kdpA], M444_01410 [kdpB]/M444_01440 [kdpB]/M444_30115 [kdpB] and M444_01445 [kdpC]/M444_30110 [kdpC].
- M444_30625 [desK]/M444_17025 [desK]/M444_22435 [desK] activates M444_11685 [desR] group (M444_11685 [desR], M444_30630 [desR], M444_17030 [desR], M444_22440 [desR]) by phosphorylation.
- M444_11685 [desR] group induces expression of M444_36405 [FAD6].
- M444_02460 [mprB]/M444_16575 [mprB] activates M444_02455 [mprA]/M444_16570 [mprA] by phosphorylation.
- M444_02455 [mprA]/M444_16570 [mprA] induces expression of M444_17365 [pepD]/M444_22520 [pepD]/M444_16565 [pepD].
- CO is linked to M444_33730 [devS]/M444_33550 [devS]/M444_17525 [devS] (relation type not given).
- M444_33730 [devS]/M444_33550 [devS]/M444_17525 [devS] activates M444_33555 [devR]/M444_18115 [devR]/M444_33715 [devR] by phosphorylation.
- Nitric oxide is linked to M444_33730 [devS]/M444_33550 [devS]/M444_17525 [devS] (relation type not given).
- M444_21605 [mtrB]/M444_27400 [mtrB]/M444_14175 [mtrB] activates M444_14180 [mtrA] by phosphorylation.
- M444_14180 [mtrA] induces expression of dnaA.
- M444_24690 [glnD] activates M444_24685 [glnB].

[Genes]
- M444_28505: alkaline phosphatase [K01113; EC 3.1.3.1]
- M444_10580: alkaline phosphatase [K01113; EC 3.1.3.1]
- M444_16385: histidine kinase [K07768; EC 2.7.13.3]
- M444_16380: XRE family transcriptional regulator [K07776]
- M444_16615: phosphate-binding protein [K02040]
- M444_24930: RNA polymerase sigma70 [K02405]
- M444_01455: histidine kinase [K07646; EC 2.7.13.3]
- M444_01530: histidine kinase [K07646; EC 2.7.13.3]
- M444_01575: histidine kinase [K07646; EC 2.7.13.3]
- M444_30100: histidine kinase [K07646; EC 2.7.13.3]
- M444_01450: Fis family transcriptional regulator [K07667]
- M444_01490: Fis family transcriptional regulator [K07667]
- M444_30105: Fis family transcriptional regulator [K07667]
- M444_25925: Fis family transcriptional regulator [K07667]
- M444_01435: potassium-transporting ATPase subunit A [K01546]
- M444_30120: potassium-transporting ATPase subunit A [K01546]
- M444_01410: potassium transporter KtrB [K01547; EC 7.2.2.6]
- M444_01440: potassium transporter KtrB [K01547; EC 7.2.2.6]
- M444_30115: potassium transporter KtrB [K01547; EC 7.2.2.6]
- M444_01445: potassium-transporting ATPase subunit C [K01548]
- M444_30110: potassium-transporting ATPase subunit C [K01548]
- M444_09855: cytochrome B561 [K02259; EC 1.17.99.9]
- M444_02460: histidine kinase [K07653; EC 2.7.13.3]
- M444_16575: histidine kinase [K07653; EC 2.7.13.3]
- M444_02455: transcriptional regulator [K07669]
- M444_16570: transcriptional regulator [K07669]
- M444_17365: protease [K08372; EC 3.4.21.-]
- M444_22520: protease [K08372; EC 3.4.21.-]
- M444_16565: serine protease [K08372; EC 3.4.21.-]
- M444_21605: histidine kinase [K07654; EC 2.7.13.3]
- M444_27400: histidine kinase [K07654; EC 2.7.13.3]
- M444_14175: histidine kinase [K07654; EC 2.7.13.3]
- M444_14180: transcriptional regulator [K07670]
- dnaA (M444_17795): chromosomal replication initiation protein [K02313]
- M444_07150: D-alanyl-D-alanine dipeptidase [K08641; EC 3.4.13.22]
- M444_35025: dipeptidase [K08641; EC 3.4.13.22]
- M444_11485: membrane protein [K18353]
- M444_36750: hypothetical protein [K20483; EC 3.13.2.4]
- M444_18490: hypothetical protein [K20483; EC 3.13.2.4]
- M444_22370: hypothetical protein [K20483; EC 3.13.2.4]
- M444_22365: hypothetical protein [K20484; EC 3.13.2.4]
- M444_15205: hypothetical protein [K20484; EC 3.13.2.4]
- M444_18495: hypothetical protein [K20484; EC 3.13.2.4]
- M444_27570: citrate (pro-3S)-lyase [K01644; EC 4.1.3.34]
- M444_10420: citrate lyase subunit beta [K01644; EC 4.1.3.34]
- M444_23130: malate dehydrogenase [K00027; EC 1.1.1.38]
- M444_13985: malate dehydrogenase [K00027; EC 1.1.1.38]
- M444_00400: hypothetical protein [K00027; EC 1.1.1.38]
- M444_04700: histidine kinase [K07684]
- M444_30320: histidine kinase [K07675; EC 2.7.13.3]
- M444_30625: histidine kinase [K07778; EC 2.7.13.3]
- M444_17025: histidine kinase [K07778; EC 2.7.13.3]
- M444_22435: histidine kinase [K07778; EC 2.7.13.3]
- M444_11685: hypothetical protein [K07693]
- M444_30630: MerR family transcriptional regulator [K07693]
- M444_17030: LuxR family transcriptional regulator [K07693]
- M444_22440: MerR family transcriptional regulator [K07693]
- M444_36405: fatty acid desaturase [K10255; EC 1.14.19.23, 1.14.19.45]
- M444_33730: histidine kinase [K07682; EC 2.7.13.3]
- M444_33550: histidine kinase [K07682; EC 2.7.13.3]
- M444_17525: histidine kinase [K07682; EC 2.7.13.3]
- M444_33555: LuxR family transcriptional regulator [K07695]
- M444_18115: LuxR family transcriptional regulator [K07695]
- M444_33715: LuxR family transcriptional regulator [K07695]
- M444_21900: pilus assembly protein CpaB [K02279]
- M444_21905: septum formation initiator [K02282]
- M444_19205: pilus assembly protein CpaF [K02283; EC 7.4.2.8]
- M444_00565: ATP/GTP-binding protein [K02283; EC 7.4.2.8]
- M444_19210: membrane protein [K12510]
- M444_21925: membrane protein [K12510]
- M444_21930: membrane protein [K12511]
- M444_24690: protein-PII uridylyltransferase [K00990; EC 2.7.7.59]
- M444_24685: nitrogen regulatory protein P-II 1 [K04751]
- M444_08425: glutamine synthetase [K01915; EC 6.3.1.2]
- M444_11210: glutamine synthetase [K01915; EC 6.3.1.2]
- M444_11290: glutamine synthetase [K01915; EC 6.3.1.2]
- M444_11430: glutamine synthetase [K01915; EC 6.3.1.2]
- M444_05950: acetyl-CoA acetyltransferase [K00626; EC 2.3.1.9]
- M444_14490: acetyl-CoA acetyltransferase [K00626; EC 2.3.1.9]
- M444_11805: acetyl-CoA acetyltransferase [K00626; EC 2.3.1.9]
- M444_28000: acetyl-CoA acetyltransferase [K00626; EC 2.3.1.9]
- M444_23665: acetyl-CoA acetyltransferase [K00626; EC 2.3.1.9]
- M444_10275: acetyl-CoA acetyltransferase [K00626; EC 2.3.1.9]
- M444_30755: C4-dicarboxylate transporter [K11103]
- M444_04335: hydrogenase expression protein HypE [K06282; EC 1.12.99.6]
- M444_04330: hydrogenase [K06281; EC 1.12.99.6]
- M444_04650: hypothetical protein [K10914]
- M444_27055: transcriptional regulator [K10914]
- M444_19135: Crp/Fnr family transcriptional regulator [K10914]
- M444_20255: glutaminase [K01425; EC 3.5.1.2]
- M444_05025: cytochrome BD ubiquinol oxidase subunit I [K00425; EC 7.1.1.7]
- M444_17540: cytochrome BD ubiquinol oxidase subunit I [K00425; EC 7.1.1.7]
- M444_05020: cytochrome BD oxidase subunit II [K00426; EC 7.1.1.7]
- M444_17535: cytochrome C oxidase assembly protein [K00426; EC 7.1.1.7]
- M444_23500: protein tyrosine phosphatase [K25307; EC 3.1.3.48]
- M444_05780: glycoside hydrolase [K01179; EC 3.2.1.4]
